Geraniol degradation in Rhodomicrobium vannielii (strain ATCC 17100 / ATH 3.1.1 / DSM 162 / LMG 4299)
Subsystem of Path2Models BMID000000140294, a genome-scale metabolic model of Rhodomicrobium vannielii (strain ATCC 17100 / ATH 3.1.1 / DSM 162 / LMG 4299). It holds 12 reactions and 13 genes.
The model assigns no subsystems; reactions are grouped by the KEGG pathway of their KEGG reaction, so a group may be only a fragment of its pathway. Arrows are two-way because the pipeline did not curate directions.

reaction | equation | compartment | EC | gene rule | PMID
Geranoyl-CoA:carbon-dioxide ligase (ADP-forming) | 2 H(+) + 3-(4-methylpent-3-en-1-yl)pent-2-enedioyl-CoA + ADP + phosphate <=> ATP + bicarbonate + Geranoyl-CoA | intracellular | 6.4.1.5 | Rvan_0552 or Rvan_3447 | -
R08089 | AH2 + Geranoyl-CoA <=> citronellyll-CoA + an oxidized electron acceptor | intracellular | 1.3.99.- | Rvan_3070 | -
3-(4-methylpent-3-en-1-yl)-pent-2-enedioyl-CoA hydro-lyase | H2O + 3-(4-methylpent-3-en-1-yl)pent-2-enedioyl-CoA <=> 3-hydroxy-3-(4-methylpent-3-en-1-yl)glutaryl-CoA(5-) | intracellular | 4.2.1.57 | Rvan_3071 | -
3-hydroxy-3-(4-methylpent-3-en-1-yl)glutaryl-CoA acetate-lyase (7-methyl-3-oxooct-6-enoyl-CoA-forming) | 4 H(+) + acetate + 7-methyl-3-oxooct-6-enoyl-CoA OK <=> 4 H(+) + 3-hydroxy-3-(4-methylpent-3-en-1-yl)glutaryl-CoA(5-) | intracellular | 4.1.3.26, 4.1.3.4 | Rvan_0703 | -
R08092 | FADH2 + (2E)-5-methylhexa-2,4-dienoyl-CoA <=> 5-methylhex-4-enoyl-CoA + FAD | intracellular | 1.3.99.- | Rvan_3409 or Rvan_3412 | -
3-hydroxy-5-methylhex-4-enoyl-CoA hydro-lyase | H2O + (2E)-5-methylhexa-2,4-dienoyl-CoA <=> 3-hydroxy-5-methylhex-4-enoyl-CoA | intracellular | 4.2.1.-, 4.2.1.17 | Rvan_0558 or Rvan_0849 or Rvan_2233 or Rvan_3413 | -
3-hydroxy-5-methylhex-4-enoyl-CoA:NAD+ oxidoreductase | H(+) + NADH(2-) + 5-methyl-3-oxo-4-hexenoyl-CoA <=> 3-hydroxy-5-methylhex-4-enoyl-CoA + NAD(+) | intracellular | 1.1.1.35 | Rvan_0558 or Rvan_0849 | -
R08087 | H2O + (R)-(+)-citronellal + NAD(+) <=> H(+) + H(+) + NADH(2-) + citronellate | intracellular | 1.2.1.- | Rvan_0553 or Rvan_1976 | -
R08096 | H2O + (S)-(-)-citronellal + NAD(+) <=> H(+) + H(+) + NADH(2-) + citronellate | intracellular | 1.2.1.- | Rvan_0553 or Rvan_1976 | -
alcohol dehydrogenase [NAD(P)+] | (R)-(+)-citronellol + NAD(+) <=> H(+) + NADH(2-) + (R)-(+)-citronellal | intracellular | 1.1.1.- | Rvan_0553 or Rvan_1976 | -
R08084 | H(+) + (R)-(+)-citronellal + NADPH <=> NADP(+) + (R)-(+)-citronellol | intracellular | 1.1.1.183 | Rvan_0553 or Rvan_1976 | -
alcohol dehydrogenase [NAD(P)+] | H(+) + NADH(2-) + (S)-(-)-citronellal <=> NAD(+) + (S)-(-)-citronellol | intracellular | 1.1.1.- | Rvan_0553 or Rvan_1976 | -

Genes: Rvan_0558, Rvan_0849, Rvan_0552, Rvan_3447, Rvan_3071, Rvan_3409, Rvan_3412, Rvan_2233, Rvan_3413, Rvan_3070, Rvan_0553, Rvan_1976, Rvan_0703